One subsystem of Generated by homology with MetaCyc database (JunGeng/Microbiota-D3), a genome-scale metabolic model of an organism or community that the file does not name: 3 reactions and 2 genes.

1. formate--tetrahydrofolate ligase;formate:tetrahydrofolate ligase;formyltetrahydrofolate synthetase;formate:tetrahydropteroylpolyglutamate ligase;formate-tetrahydrofolate ligase, EC 6.3.4.3
   ATP + formate + H4PteGlun ⇌ ADP + FORMYL-THF-GLU-N + phosphate  (system)
   Genes: WP_012742797.1

2. methenyl tetrahydrofolate cyclohydrolase;methenyltetrahydrofolate cyclohydrolase;5,10-methenyltetrahydrofolate 5-hydrolase (decyclizing);5,10-methenyl-tetrahydropteroyl-[gamma-Glu] 5-hydrolase (decyclizing), EC 3.5.4.9
   5-10-METHENYL-THF-GLU-N + H2O ⇌ FORMYL-THF-GLU-N + H+  (system)
   Genes: WP_012742796.1

3. NADP-dependent methylene tetrahydrofolate dehydrogenase;NADP+-dependent methylenetetrahydrofolate dehydrogenase;NADP-dependent methylenetetrahydrofolate dehydrogenase;5,10-methylenetetrahydrofolate:NADP+ oxidoreductase, EC 1.5.1.5
   (-)CH2H4folate + NADP+ ⇌ 5-10-METHENYL-THF-GLU-N + NADPH  (system)
   Genes: WP_012742796.1

Subsystem: formate assimilation into 5,10-methylenetetrahydrofolate